2-Oxocarboxylic acid metabolism - Cupriavidus pinatubonensis JMP134
KEGG pathway reu01210
Organism: Cupriavidus pinatubonensis JMP134 (Prokaryotes > Bacteria > Betaproteobacteria > Cupriavidus)
Genes are placed on KEGG's reference pathway by orthology. The organism may not use every step.
Class: Pathway map

2-Oxocarboxylic acids, also called 2-oxo acids and alpha-keto acids, are the most elementary set of metabolites that includes pyruvate (2-oxopropanoate), 2-oxobutanoate, oxaloacetate (2-oxosuccinate) and 2-oxoglutarate. This diagram illustrates the architecture of chain extension and modification reaction modules for 2-oxocarboxylic acids. The chain extension module RM001 is a tricarboxylic pathway where acetyl-CoA derived carbon is used to extend the chain length by one. The chain modification modules RM002 (including RM032) and RM033, together with a reductive amination step (RC00006 or RC00036), generate basic and branched-chain amino acids, respectively. The modification module RM030 is used in the biosynthesis of glucosinolates, a class of plant secondary metabolites, for conversion to oxime followed by addition of thio-glucose moiety. Furthermore, the chain extension from 2-oxoadipate to 2-oxosuberate is followed by coenzyme B biosynthesis in methonogenic archaea.

Valine/isoleucine biosynthesis, pyruvate => valine / 2-oxobutanoate => isoleucine (module M00019, complete in this genome):
1) Pyruvate => (S)-2-Acetolactate. (S)-2-Acetolactate + CO2 <=> 2 Pyruvate (R00226, EC 2.2.1.6). Catalysed by acetolactate synthase I/II/III large subunit: Reut_A0947, Reut_A1497, Reut_B3510, Reut_B3575, Reut_B4490; acetolactate synthase I/III small subunit: Reut_A0948.
2) (S)-2-Acetolactate <=> 3-Hydroxy-3-methyl-2-oxobutanoic acid (R05071, EC 1.1.1.86). Catalysed by ketol-acid reductoisomerase: Reut_A0949.
3) 3-Hydroxy-3-methyl-2-oxobutanoic acid => (R)-2,3-Dihydroxy-3-methylbutanoate. (R)-2,3-Dihydroxy-3-methylbutanoate + NADP+ <=> 3-Hydroxy-3-methyl-2-oxobutanoic acid + NADPH + H+ (R04440, EC 1.1.1.86). Catalysed by ketol-acid reductoisomerase: Reut_A0949.
* Alternative to steps 2-3: (S)-2-Acetolactate => (R)-2,3-Dihydroxy-3-methylbutanoate. (R)-2,3-Dihydroxy-3-methylbutanoate + NADP+ <=> (S)-2-Acetolactate + NADPH + H+ (R04439, EC 1.1.1.86). Catalysed by ketol-acid reductoisomerase: Reut_A0949.
4) (R)-2,3-Dihydroxy-3-methylbutanoate => 3-Methyl-2-oxobutanoic acid. (R)-2,3-Dihydroxy-3-methylbutanoate <=> 3-Methyl-2-oxobutanoic acid + H2O (R04441, EC 4.2.1.9). Catalysed by dihydroxy-acid dehydratase: Reut_A0639, Reut_A2432, Reut_C5894.
5) 3-Methyl-2-oxobutanoic acid <=> L-Valine. L-Valine + 2-Oxoglutarate <=> 3-Methyl-2-oxobutanoic acid + L-Glutamate (R01214, EC 2.6.1.42). Catalysed by branched-chain amino acid aminotransferase: Reut_B4282.
6) New starting compound: 2-Oxobutanoate => (S)-2-Aceto-2-hydroxybutanoate. Pyruvate + 2-Oxobutanoate <=> (S)-2-Aceto-2-hydroxybutanoate + CO2 (R08648, EC 2.2.1.6). Catalysed by acetolactate synthase I/II/III large subunit: Reut_A0947, Reut_A1497, Reut_B3510, Reut_B3575, Reut_B4490; acetolactate synthase I/III small subunit: Reut_A0948.
7) (S)-2-Aceto-2-hydroxybutanoate <=> (R)-3-Hydroxy-3-methyl-2-oxopentanoate (R05069, EC 1.1.1.86). Catalysed by ketol-acid reductoisomerase: Reut_A0949.
8) (R)-3-Hydroxy-3-methyl-2-oxopentanoate => (R)-2,3-Dihydroxy-3-methylpentanoate. (R)-2,3-Dihydroxy-3-methylpentanoate + NADP+ <=> (R)-3-Hydroxy-3-methyl-2-oxopentanoate + NADPH + H+ (R05068, EC 1.1.1.86). Catalysed by ketol-acid reductoisomerase: Reut_A0949.
9) (R)-2,3-Dihydroxy-3-methylpentanoate => (S)-3-Methyl-2-oxopentanoic acid. (R)-2,3-Dihydroxy-3-methylpentanoate <=> (S)-3-Methyl-2-oxopentanoic acid + H2O (R05070, EC 4.2.1.9). Catalysed by dihydroxy-acid dehydratase: Reut_A0639, Reut_A2432, Reut_C5894.
10) (S)-3-Methyl-2-oxopentanoic acid <=> L-Isoleucine. L-Isoleucine + 2-Oxoglutarate <=> (S)-3-Methyl-2-oxopentanoic acid + L-Glutamate (R02199, EC 2.6.1.42). Catalysed by branched-chain amino acid aminotransferase: Reut_B4282.

Citrate cycle, first carbon oxidation, oxaloacetate => 2-oxoglutarate (module M00010, complete in this genome):
1) Oxaloacetate + Acetyl-CoA => Citrate. Citrate + CoA <=> Acetyl-CoA + H2O + Oxaloacetate (R00351, EC 2.3.3.1, 2.3.3.5). Catalysed by citrate synthase: Reut_A1194, Reut_A1760, Reut_A2320, Reut_B3867, Reut_B4697, Reut_C6294, Reut_C6318, Reut_C6352; 2-methylcitrate synthase: Reut_A1809, Reut_A2329.
2) Citrate => Isocitrate. Citrate <=> cis-Aconitate + H2O (R01325, EC 4.2.1.3). Catalysed by aconitate hydratase 2 / 2-methylisocitrate dehydratase: Reut_B3464; aconitate hydratase A / 2-methylisocitrate dehydratase: Reut_A2331. Then: Isocitrate <=> cis-Aconitate + H2O (R01900, EC 4.2.1.3). Catalysed by aconitate hydratase 2 / 2-methylisocitrate dehydratase: Reut_B3464; aconitate hydratase A / 2-methylisocitrate dehydratase: Reut_A2331. Alternatively: Citrate <=> Isocitrate (R01324, EC 4.2.1.3). Catalysed by aconitate hydratase 2 / 2-methylisocitrate dehydratase: Reut_B3464; aconitate hydratase A / 2-methylisocitrate dehydratase: Reut_A2331.
3) Isocitrate => 2-Oxoglutarate. Isocitrate + NADP+ <=> Oxalosuccinate + NADPH + H+ (R01899, EC 1.1.1.42). Catalysed by isocitrate dehydrogenase: Reut_A2756, Reut_B4201. Then: Oxalosuccinate <=> 2-Oxoglutarate + CO2 (R00268, EC 1.1.1.42). Catalysed by isocitrate dehydrogenase: Reut_A2756, Reut_B4201. Alternatively: Isocitrate + NADP+ <=> 2-Oxoglutarate + CO2 + NADPH + H+ (R00267, EC 1.1.1.42). Catalysed by isocitrate dehydrogenase: Reut_A2756, Reut_B4201.

Ornithine biosynthesis, glutamate => ornithine (module M00028, complete in this genome):
1) L-Glutamate => N-Acetyl-L-glutamate. Acetyl-CoA + L-Glutamate <=> CoA + N-Acetyl-L-glutamate (R00259, EC 2.3.1.1). Catalysed by amino-acid N-acetyltransferase: Reut_A0244, Reut_B4620, Reut_C5968, Reut_C6012, Reut_C6122; glutamate N-acetyltransferase / amino-acid N-acetyltransferase: Reut_A2969; amino-acid N-acetyltransferase: Reut_A2066.
2) N-Acetyl-L-glutamate => N-Acetyl-L-glutamate 5-phosphate. ATP + N-Acetyl-L-glutamate <=> ADP + N-Acetyl-L-glutamate 5-phosphate (R02649, EC 2.7.2.8). Catalysed by acetylglutamate kinase: Reut_A0180.
3) N-Acetyl-L-glutamate 5-phosphate => N-Acetyl-L-glutamate 5-semialdehyde. N-Acetyl-L-glutamate 5-semialdehyde + Orthophosphate + NADP+ <=> N-Acetyl-L-glutamate 5-phosphate + NADPH + H+ (R03443, EC 1.2.1.38). Catalysed by N-acetyl-gamma-glutamyl-phosphate reductase: Reut_A0193, Reut_B4603.
4) N-Acetyl-L-glutamate 5-semialdehyde => N-Acetylornithine. N-Acetylornithine + 2-Oxoglutarate <=> N-Acetyl-L-glutamate 5-semialdehyde + L-Glutamate (R02283, EC 2.6.1.11). Catalysed by acetylornithine/N-succinyldiaminopimelate aminotransferase: Reut_A2723.
5) N-Acetylornithine => L-Ornithine. N-Acetylornithine + H2O <=> Acetate + L-Ornithine (R00669, EC 3.5.1.16). Catalysed by acetylornithine deacetylase: Reut_A1359. Alternatively: N-Acetylornithine + L-Glutamate <=> L-Ornithine + N-Acetyl-L-glutamate (R02282, EC 2.3.1.35). Catalysed by glutamate N-acetyltransferase / amino-acid N-acetyltransferase: Reut_A2969.

Leucine biosynthesis, 2-oxoisovalerate => 2-oxoisocaproate (module M00432, complete in this genome):
1) 3-Methyl-2-oxobutanoic acid + Acetyl-CoA => alpha-Isopropylmalate. alpha-Isopropylmalate + CoA <=> Acetyl-CoA + 3-Methyl-2-oxobutanoic acid + H2O (R01213, EC 2.3.3.13). Catalysed by 2-isopropylmalate synthase: Reut_A0953, Reut_A1687.
2) alpha-Isopropylmalate => (2R,3S)-3-Isopropylmalate. alpha-Isopropylmalate <=> 2-Isopropylmaleate + H2O (R03968, EC 4.2.1.33). Catalysed by 3-isopropylmalate/(R)-2-methylmalate dehydratase large subunit: Reut_A2314, Reut_B4843, Reut_B5387; 3-isopropylmalate/(R)-2-methylmalate dehydratase small subunit: Reut_A2312, Reut_B4842, Reut_B5386. Then: (2R,3S)-3-Isopropylmalate <=> 2-Isopropylmaleate + H2O (R04001, EC 4.2.1.33). Catalysed by 3-isopropylmalate/(R)-2-methylmalate dehydratase large subunit: Reut_A2314, Reut_B4843, Reut_B5387; 3-isopropylmalate/(R)-2-methylmalate dehydratase small subunit: Reut_A2312, Reut_B4842, Reut_B5386.
3) (2R,3S)-3-Isopropylmalate => 4-Methyl-2-oxopentanoate. (2R,3S)-3-Isopropylmalate + NAD+ <=> (2S)-2-Isopropyl-3-oxosuccinate + NADH + H+ (R04426, EC 1.1.1.85). Catalysed by 3-isopropylmalate dehydrogenase: Reut_A2311. Then: 4-Methyl-2-oxopentanoate + CO2 <=> (2S)-2-Isopropyl-3-oxosuccinate (R01652). Non-enzymatic.

Isoleucine biosynthesis, pyruvate => 2-oxobutanoate (module M00535, partly present):
1) Pyruvate => (R)-2-Methylmalate. Reaction R07399. No gene is listed for this step.
2) (R)-2-Methylmalate => 2-Methylmaleate. (R)-2-Methylmalate <=> 2-Methylmaleate + H2O (R03896, EC 4.2.1.35). Catalysed by 3-isopropylmalate/(R)-2-methylmalate dehydratase large subunit: Reut_A2314, Reut_B4843, Reut_B5387; 3-isopropylmalate/(R)-2-methylmalate dehydratase small subunit: Reut_A2312, Reut_B4842, Reut_B5386.
3) 2-Methylmaleate => D-erythro-3-Methylmalate. 2-Methylmaleate + H2O <=> D-erythro-3-Methylmalate (R03898, EC 4.2.1.35). Catalysed by 3-isopropylmalate/(R)-2-methylmalate dehydratase large subunit: Reut_A2314, Reut_B4843, Reut_B5387; 3-isopropylmalate/(R)-2-methylmalate dehydratase small subunit: Reut_A2312, Reut_B4842, Reut_B5386.
4) D-erythro-3-Methylmalate => 2-Oxobutanoate. 2-Oxobutanoate + CO2 + NADH + H+ <=> D-erythro-3-Methylmalate + NAD+ (R00994, EC 1.1.1.85). Catalysed by 3-isopropylmalate dehydrogenase: Reut_A2311.

Further reactions:
* L-Aspartate => 4-Phospho-L-aspartate. ATP + L-Aspartate <=> ADP + 4-Phospho-L-aspartate (R00480, EC 2.7.2.4). Catalysed by aspartate kinase: Reut_A1126.
* 4-Phospho-L-aspartate => L-Aspartate 4-semialdehyde. L-Aspartate 4-semialdehyde + Orthophosphate + NADP+ <=> 4-Phospho-L-aspartate + NADPH + H+ (R02291, EC 1.2.1.11). Catalysed by aspartate-semialdehyde dehydrogenase: Reut_A2310.
* 2-Oxoglutarate <=> L-Glutamate. L-Alanine + 2-Oxoglutarate <=> Pyruvate + L-Glutamate (R00258, EC 2.6.1.2). Catalysed by alanine-synthesizing transaminase: Reut_A1994.
* 2-Oxoglutarate => Succinyl-CoA. 2-Oxoglutarate + CoA + NAD+ <=> Succinyl-CoA + CO2 + NADH + H+ (R08549, EC 1.2.1.105). Catalysed by 2-oxoglutarate dehydrogenase E1 component: Reut_A2047, Reut_B4481; dihydrolipoyl dehydrogenase: Reut_A1306, Reut_A2045, Reut_B4451; 2-oxoglutarate dehydrogenase E2 component (dihydrolipoamide succinyltransferase): Reut_A2046.
* 2-Oxoadipate => Glutaryl-CoA. 2-Oxoadipate + CoA + NAD+ <=> Glutaryl-CoA + CO2 + NADH + H+ (R01933, EC 1.2.1.-). Catalysed by dihydrolipoyl dehydrogenase: Reut_A1306, Reut_A2045, Reut_B4451; 2-oxoglutarate dehydrogenase E2 component (dihydrolipoamide succinyltransferase): Reut_A2046.
* 2-Oxoadipate <=> L-2-Aminoadipate. L-2-Aminoadipate + 2-Oxoglutarate <=> 2-Oxoadipate + L-Glutamate (R01939, EC 2.6.1.39). Catalysed by 2-aminoadipate transaminase: Reut_A2350.
* Pyruvate => Acetyl-CoA. Pyruvate + CoA + NAD+ <=> Acetyl-CoA + CO2 + NADH + H+ (R00209, EC 1.2.1.104). Catalysed by pyruvate dehydrogenase E1 component: Reut_A1303, Reut_B4683; dihydrolipoyl dehydrogenase: Reut_A1306, Reut_A2045, Reut_B4451; pyruvate dehydrogenase E2 component (dihydrolipoyllysine-residue acetyltransferase): Reut_A1304, Reut_B5552.
* 3-Methyl-2-oxobutanoic acid => 2-Methylpropanoyl-CoA. 3-Methyl-2-oxobutanoic acid + CoA + NAD+ <=> 2-Methylpropanoyl-CoA + CO2 + NADH + H+ (R01210, EC 1.2.1.25). Catalysed by 2-oxoisovalerate dehydrogenase E1 component subunit alpha: Reut_B4976; 2-oxoisovalerate dehydrogenase E1 component subunit beta: Reut_B4977; dihydrolipoyl dehydrogenase: Reut_A1306, Reut_A2045, Reut_B4451; 2-oxoisovalerate dehydrogenase E2 component (dihydrolipoyl transacylase): Reut_B4978.
* 2-Oxobutanoate <=> (S)-2-Aminobutanoate. (S)-2-Aminobutanoate + 2-Oxoglutarate <=> 2-Oxobutanoate + L-Glutamate (R10991, EC 2.6.1.42). Catalysed by branched-chain amino acid aminotransferase: Reut_B4282.
* (S)-3-Methyl-2-oxopentanoic acid => (S)-2-Methylbutanoyl-CoA. (S)-3-Methyl-2-oxopentanoic acid + CoA + NAD+ <=> (S)-2-Methylbutanoyl-CoA + CO2 + NADH + H+ (R03171, EC 1.2.1.25). Catalysed by 2-oxoisovalerate dehydrogenase E1 component subunit alpha: Reut_B4976; 2-oxoisovalerate dehydrogenase E1 component subunit beta: Reut_B4977; dihydrolipoyl dehydrogenase: Reut_A1306, Reut_A2045, Reut_B4451; 2-oxoisovalerate dehydrogenase E2 component (dihydrolipoyl transacylase): Reut_B4978.
* alpha-Isopropylmalate => (2R,3S)-3-Isopropylmalate. (2R,3S)-3-Isopropylmalate <=> alpha-Isopropylmalate (R10170, EC 4.2.1.33). Catalysed by 3-isopropylmalate/(R)-2-methylmalate dehydratase large subunit: Reut_A2314, Reut_B4843, Reut_B5387; 3-isopropylmalate/(R)-2-methylmalate dehydratase small subunit: Reut_A2312, Reut_B4842, Reut_B5386.
* (2R,3S)-3-Isopropylmalate => 4-Methyl-2-oxopentanoate. (2R,3S)-3-Isopropylmalate + NAD+ <=> 4-Methyl-2-oxopentanoate + CO2 + NADH + H+ (R10052, EC 1.1.1.85). Catalysed by 3-isopropylmalate dehydrogenase: Reut_A2311.
* 4-Methyl-2-oxopentanoate <=> L-Leucine. L-Leucine + 2-Oxoglutarate <=> 4-Methyl-2-oxopentanoate + L-Glutamate (R01090, EC 2.6.1.42). Catalysed by branched-chain amino acid aminotransferase: Reut_B4282.
* 4-Methyl-2-oxopentanoate => 3-Methylbutanoyl-CoA. 4-Methyl-2-oxopentanoate + CoA + NAD+ <=> 3-Methylbutanoyl-CoA + CO2 + NADH + H+ (R01651, EC 1.2.1.25). Catalysed by 2-oxoisovalerate dehydrogenase E1 component subunit alpha: Reut_B4976; 2-oxoisovalerate dehydrogenase E1 component subunit beta: Reut_B4977; dihydrolipoyl dehydrogenase: Reut_A1306, Reut_A2045, Reut_B4451; 2-oxoisovalerate dehydrogenase E2 component (dihydrolipoyl transacylase): Reut_B4978.
* L-Alanine <=> Pyruvate. L-Alanine + Glyoxylate <=> Pyruvate + Glycine (R00369, EC 2.6.1.44, 2.6.1.-). Catalysed by alanine-glyoxylate transaminase / serine-glyoxylate transaminase / serine-pyruvate transaminase: Reut_B5140; 2-aminoadipate transaminase: Reut_A2350.
* 2-(2'-Methylthio)ethylmalic acid <=> 3-(2'-Methylthio)ethylmalic acid (R08620, EC 4.2.1.170). Catalysed by 3-isopropylmalate/(R)-2-methylmalate dehydratase large subunit: Reut_A2314, Reut_B4843, Reut_B5387.
* Links 2-Oxo-5-methylthiopentanoic acid and Homomethionine. 2-Oxo-5-methylthiopentanoic acid + L-Amino acid <=> Homomethionine + 2-Oxo acid (R08622, EC 2.6.1.-). Catalysed by branched-chain amino acid aminotransferase: Reut_B4282.
* 2-(3'-Methylthio)propylmalic acid <=> 3-(3'-Methylthio)propylmalic acid (R08624, EC 4.2.1.170). Catalysed by 3-isopropylmalate/(R)-2-methylmalate dehydratase large subunit: Reut_A2314, Reut_B4843, Reut_B5387.
* Links 2-Oxo-6-methylthiohexanoic acid and Dihomomethionine. 2-Oxo-6-methylthiohexanoic acid + L-Amino acid <=> Dihomomethionine + 2-Oxo acid (R08626, EC 2.6.1.-). Catalysed by branched-chain amino acid aminotransferase: Reut_B4282.
* 2-(4'-Methylthio)butylmalic acid <=> 3-(4'-Methylthio)butylmalic acid (R08628, EC 4.2.1.170). Catalysed by 3-isopropylmalate/(R)-2-methylmalate dehydratase large subunit: Reut_A2314, Reut_B4843, Reut_B5387.
* 2-(5'-Methylthio)pentylmalic acid <=> 3-(5'-Methylthio)pentylmalic acid (R08634, EC 4.2.1.170). Catalysed by 3-isopropylmalate/(R)-2-methylmalate dehydratase large subunit: Reut_A2314, Reut_B4843, Reut_B5387.
* 2-(6'-Methylthio)hexylmalic acid <=> 3-(6'-Methylthio)hexylmalic acid (R08641, EC 4.2.1.170). Catalysed by 3-isopropylmalate/(R)-2-methylmalate dehydratase large subunit: Reut_A2314, Reut_B4843, Reut_B5387.
* 2-(7'-Methylthio)heptylmalic acid <=> 3-(7'-Methylthio)heptylmalic acid (R08645, EC 4.2.1.170). Catalysed by 3-isopropylmalate/(R)-2-methylmalate dehydratase large subunit: Reut_A2314, Reut_B4843, Reut_B5387.

Modules complete in this genome:
* Valine/isoleucine biosynthesis, pyruvate => valine / 2-oxobutanoate => isoleucine (M00019)
* Ornithine biosynthesis, glutamate => ornithine (M00028)
* Citrate cycle, first carbon oxidation, oxaloacetate => 2-oxoglutarate (M00010)
* Citrate cycle, second carbon oxidation, 2-oxoglutarate => oxaloacetate (M00011)
* Leucine biosynthesis, 2-oxoisovalerate => 2-oxoisocaproate (M00432)
* Pyruvate oxidation, pyruvate => acetyl-CoA (M00307)

Related pathways:
* Citrate cycle (TCA cycle); Arginine biosynthesis; Alanine, aspartate and glutamate metabolism; Glycine, serine and threonine metabolism; Cysteine and methionine metabolism; Valine, leucine and isoleucine biosynthesis; Lysine biosynthesis; Lysine degradation; Pyruvate metabolism; Propanoate metabolism; Methane metabolism
